Organism: Bos taurus
Category: Metabolite Pathway / Metabolic
Propagated by homology from SMP0016572

## Summary
A triglyceride (TG, triacylglycerol, TAG, or triacylglyceride) is an ester derived from glycerol and three fatty acids. Triglycerides are the main constituents of body fat in humans and other animals, as well as vegetable fat. They are also present in the blood to enable the bidirectional transference of adipose fat and blood glucose from the liver, and are a major component of human skin oils. (Wikipedia) De novo biosynthesis of triglycerides is also known as the phosphatidic acid pathway, and it is mainly associated with the liver and adipose tissue. All membrane-localized enzymes are coloured dark green in the image. First, dihydroxyacetone phosphate (or glycerone phosphate) from glycolysis is used by the cytosolic enzyme glycerol-3-phosphate dehydrogenase [NAD(+)] to synthesize sn-glycerol 3-phosphate. Second, the mitochondrial outer membrane enzyme glycerol-3-phosphate acyltransferase esterifies an acyl-group to the sn-1 position of sn-glycerol 3-phosphate to form 1-acyl-sn-glycerol 3-phosphate (lysophosphatidic acid or LPA). The next three steps are localized to the endoplasmic reticulum membrane. The enzyme 1-acyl-sn-glycerol-3-phosphate acyltransferase converts LPA into phosphatidic acid (1,2-diacyl-sn-glycerol 3-phosphate) by esterifying an acyl-group to the sn-2 position of the glycerol backbone. Next, magnesium-dependent phosphatidate phosphatase catalyzes the conversion of phosphatidic acid into diacylglycerol. Last, the enzyme diacylglycerol O-acyltransferase synthesizes triacylglycerol from diacylglycerol and a fatty acyl-CoA.

## Reactions among these elements
1. Dihydroxyacetone phosphate + NADH => Glycerol 3-phosphate + NAD; enzyme: Glycerol-3-phosphate dehydrogenase [NAD(+)], cytoplasmic (GPD1)
2. Tetradecanoyl-CoA  + Glycerol 3-phosphate => Coenzyme A + LysoPA(14:0/0:0); enzyme: Glycerol-3-phosphate acyltransferase (GNPAT), glycerol-3-phosphate acyltransferase
3. LysoPA(14:0/0:0) + Nervonoyl-CoA => Coenzyme A + PA(14:0/24:1(15Z)); enzyme: 1-Acyl-sn-glycerol-3-phosphate acyltransferase (AGPAT1)
4. PA(14:0/24:1(15Z)) + Water => DG(14:0/24:1(15Z)/0:0) + Phosphate; enzyme: Phosphatidate phosphatase
5. DG(14:0/24:1(15Z)/0:0) + Tetradecanoyl-CoA  => TG(14:0/24:1(15Z)/14:0) + Coenzyme A; enzyme: Diacylglycerol O-acyltransferase

## Proteins
Glycerol-3-phosphate dehydrogenase [NAD(+)], cytoplasmic (GPD1, Q5EA88)

## Metabolites
Coenzyme A; DG(14:0/24:1(15Z)/0:0); Dihydroxyacetone phosphate; Glycerol 3-phosphate; Hydrogen Ion; LysoPA(14:0/0:0); NAD; NADH; Nervonoyl-CoA; PA(14:0/24:1(15Z)); Phosphate; Tetradecanoyl-CoA ; TG(14:0/24:1(15Z)/14:0); Water

## References
PMID 16305752, PMID 16276094, PMID 11860120, PMID 19393038, PMID 11827942, PMID 12077321

Pathway: De Novo Triacylglycerol Biosynthesis TG(14:0/24:1(15Z)/14:0) (SMP0151196, PW152865)